Pathway: Metabolic pathways - Salmonella enterica subsp. enterica serovar Gallinarum/pullorum CDC1983-67 (part 2 of 10)
KEGG pathway sega01100
Organism: Salmonella enterica subsp. enterica serovar Gallinarum/pullorum CDC1983-67 (Prokaryotes > Bacteria > Enterobacteria > Salmonella)
The steps and any description are KEGG's general ones. This genome's genes are matched to them by orthology.

Pentose phosphate pathway (Pentose phosphate cycle) (module M00004, complete in this genome):
(10) alpha-D-Glucose 6-phosphate <=> beta-D-Glucose 6-phosphate (R02739, EC 5.1.3.15, 5.3.1.9). Catalysed by glucose-6-phosphate 1-epimerase: SPUCDC_1093; glucose-6-phosphate isomerase: pgi.

Citrate cycle (TCA cycle, Krebs cycle) (module M00009, complete in this genome):
(1) Acetyl-CoA + Oxaloacetate <=> Citrate. Citrate + CoA <=> Acetyl-CoA + H2O + Oxaloacetate (R00351, EC 2.3.3.1, 2.3.3.5). Catalysed by citrate synthase: gltA (SPUCDC_2230); 2-methylcitrate synthase: prpC (SPUCDC_2590).
(2) Citrate <=> Isocitrate. Citrate <=> cis-Aconitate + H2O (R01325, EC 4.2.1.3). Catalysed by aconitate hydratase 2 / 2-methylisocitrate dehydratase: acnB (SPUCDC_0171); aconitate hydratase A / 2-methylisocitrate dehydratase: acnA (SPUCDC_1523). Then: Isocitrate <=> cis-Aconitate + H2O (R01900, EC 4.2.1.3). Catalysed by aconitate hydratase 2 / 2-methylisocitrate dehydratase: acnB; aconitate hydratase A / 2-methylisocitrate dehydratase: acnA. Alternatively: Citrate <=> Isocitrate (R01324, EC 4.2.1.3). Catalysed by aconitate hydratase 2 / 2-methylisocitrate dehydratase: acnB; aconitate hydratase A / 2-methylisocitrate dehydratase: acnA.
(3) Isocitrate <=> 2-Oxoglutarate. Isocitrate + NADP+ <=> Oxalosuccinate + NADPH + H+ (R01899, EC 1.1.1.42). Catalysed by isocitrate dehydrogenase: icdA (SPUCDC_1042). Then: Oxalosuccinate <=> 2-Oxoglutarate + CO2 (R00268, EC 1.1.1.42). Catalysed by isocitrate dehydrogenase: icdA. Alternatively: Isocitrate + NADP+ <=> 2-Oxoglutarate + CO2 + NADPH + H+ (R00267, EC 1.1.1.42). Catalysed by isocitrate dehydrogenase: icdA.
(4) 2-Oxoglutarate + Enzyme N6-(lipoyl)lysine => [Dihydrolipoyllysine-residue succinyltransferase] S-succinyldihydrolipoyllysine. 2-Oxoglutarate + Thiamin diphosphate <=> 3-Carboxy-1-hydroxypropyl-ThPP + CO2 (R00621, EC 1.2.4.2). Catalysed by 2-oxoglutarate dehydrogenase E1 component: sucA (SPUCDC_2225). Then: 3-Carboxy-1-hydroxypropyl-ThPP + Enzyme N6-(lipoyl)lysine <=> [Dihydrolipoyllysine-residue succinyltransferase] S-succinyldihydrolipoyllysine + Thiamin diphosphate (R03316, EC 1.2.4.2). Catalysed by 2-oxoglutarate dehydrogenase E1 component: sucA. Alternatively: 2-Oxoglutarate + Enzyme N6-(lipoyl)lysine <=> [Dihydrolipoyllysine-residue succinyltransferase] S-succinyldihydrolipoyllysine + CO2 (R01700, EC 1.2.4.2). Catalysed by 2-oxoglutarate dehydrogenase E1 component: sucA.
(5) [Dihydrolipoyllysine-residue succinyltransferase] S-succinyldihydrolipoyllysine => Succinyl-CoA + Enzyme N6-(dihydrolipoyl)lysine. Succinyl-CoA + Enzyme N6-(dihydrolipoyl)lysine <=> CoA + [Dihydrolipoyllysine-residue succinyltransferase] S-succinyldihydrolipoyllysine (R02570, EC 2.3.1.61). Catalysed by 2-oxoglutarate dehydrogenase E2 component (dihydrolipoamide succinyltransferase): sucB (SPUCDC_2224).
(6) Enzyme N6-(dihydrolipoyl)lysine <=> Enzyme N6-(lipoyl)lysine. Enzyme N6-(dihydrolipoyl)lysine + NAD+ <=> Enzyme N6-(lipoyl)lysine + NADH + H+ (R07618, EC 1.8.1.4). Catalysed by dihydrolipoyl dehydrogenase: lpdA (SPUCDC_0166).
(7) Succinyl-CoA <=> Succinate. ATP + Succinate + CoA <=> ADP + Orthophosphate + Succinyl-CoA (R00405, EC 6.2.1.5). Catalysed by succinyl-CoA synthetase alpha subunit: sucD (SPUCDC_2222); succinyl-CoA synthetase beta subunit: sucC (SPUCDC_2223).
(8) Succinate <=> Fumarate. Quinone + Succinate <=> Hydroquinone + Fumarate (R02164, EC 1.3.5.1). Catalysed by succinate dehydrogenase flavoprotein subunit: sdhA (SPUCDC_2227); succinate dehydrogenase iron-sulfur subunit: sdhB (SPUCDC_2226); succinate dehydrogenase cytochrome b subunit: sdhC (SPUCDC_2229); succinate dehydrogenase membrane anchor subunit: sdhD (SPUCDC_2228); succinate dehydrogenase flavoprotein subunit: frdA (SPUCDC_4322); succinate dehydrogenase iron-sulfur subunit: frdB (SPUCDC_4321); succinate dehydrogenase subunit C: frdC (SPUCDC_4320); succinate dehydrogenase subunit D: frdD (SPUCDC_4319).
(9) Fumarate <=> (S)-Malate. (S)-Malate <=> Fumarate + H2O (R01082, EC 4.2.1.2). Catalysed by fumarate hydratase D: SPUCDC_1205; fumarate hydratase, class I: fumA (SPUCDC_1282), fumB (SPUCDC_4278); fumarate hydratase subunit alpha: SPUCDC_2200; fumarate hydratase subunit beta: SPUCDC_2201; fumarate hydratase, class II: fumC (SPUCDC_1283).
(10) (S)-Malate <=> Oxaloacetate. (S)-Malate + NAD+ <=> Oxaloacetate + NADH + H+ (R00342, EC 1.1.1.37). Catalysed by malate dehydrogenase: mdh (SPUCDC_3355).

Valine/isoleucine biosynthesis, pyruvate => valine / 2-oxobutanoate => isoleucine (module M00019, complete in this genome):
(1) Pyruvate <=> (S)-2-Acetolactate. (S)-2-Acetolactate + CO2 <=> 2 Pyruvate (R00226, EC 2.2.1.6). Catalysed by acetolactate synthase I/II/III large subunit: ilvG (SPUCDC_3509), ilvB (SPUCDC_3757); acetolactate synthase I/III small subunit: ilvH (SPUCDC_0124), ilvN (SPUCDC_3758); acetolactate synthase II small subunit: ilvM (SPUCDC_3508).
(2) (S)-2-Acetolactate <=> 3-Hydroxy-3-methyl-2-oxobutanoic acid (R05071, EC 1.1.1.86). Catalysed by ketol-acid reductoisomerase: ilvC (SPUCDC_3501).
(3) 3-Hydroxy-3-methyl-2-oxobutanoic acid => (R)-2,3-Dihydroxy-3-methylbutanoate. (R)-2,3-Dihydroxy-3-methylbutanoate + NADP+ <=> 3-Hydroxy-3-methyl-2-oxobutanoic acid + NADPH + H+ (R04440, EC 1.1.1.86). Catalysed by ketol-acid reductoisomerase: ilvC.
Alternative to steps 2-3: (S)-2-Acetolactate => (R)-2,3-Dihydroxy-3-methylbutanoate. (R)-2,3-Dihydroxy-3-methylbutanoate + NADP+ <=> (S)-2-Acetolactate + NADPH + H+ (R04439, EC 1.1.1.86). Catalysed by ketol-acid reductoisomerase: ilvC.
(4) (R)-2,3-Dihydroxy-3-methylbutanoate <=> 3-Methyl-2-oxobutanoic acid. (R)-2,3-Dihydroxy-3-methylbutanoate <=> 3-Methyl-2-oxobutanoic acid + H2O (R04441, EC 4.2.1.9). Catalysed by dihydroxy-acid dehydratase: ilvD (SPUCDC_3506), SPUCDC_4035.
(5) 3-Methyl-2-oxobutanoic acid <=> L-Valine. L-Valine + 2-Oxoglutarate <=> 3-Methyl-2-oxobutanoic acid + L-Glutamate (R01214, EC 2.6.1.42). Catalysed by branched-chain amino acid aminotransferase: ilvE (SPUCDC_3507).
(6) New starting compound: 2-Oxobutanoate <=> (S)-2-Aceto-2-hydroxybutanoate. Pyruvate + 2-Oxobutanoate <=> (S)-2-Aceto-2-hydroxybutanoate + CO2 (R08648, EC 2.2.1.6). Catalysed by acetolactate synthase I/II/III large subunit: ilvG, ilvB; acetolactate synthase I/III small subunit: ilvH, ilvN; acetolactate synthase II small subunit: ilvM.
(7) (S)-2-Aceto-2-hydroxybutanoate <=> (R)-3-Hydroxy-3-methyl-2-oxopentanoate (R05069, EC 1.1.1.86). Catalysed by ketol-acid reductoisomerase: ilvC.
(8) (R)-3-Hydroxy-3-methyl-2-oxopentanoate => (R)-2,3-Dihydroxy-3-methylpentanoate. (R)-2,3-Dihydroxy-3-methylpentanoate + NADP+ <=> (R)-3-Hydroxy-3-methyl-2-oxopentanoate + NADPH + H+ (R05068, EC 1.1.1.86). Catalysed by ketol-acid reductoisomerase: ilvC.
(9) (R)-2,3-Dihydroxy-3-methylpentanoate <=> (S)-3-Methyl-2-oxopentanoic acid. (R)-2,3-Dihydroxy-3-methylpentanoate <=> (S)-3-Methyl-2-oxopentanoic acid + H2O (R05070, EC 4.2.1.9). Catalysed by dihydroxy-acid dehydratase: ilvD, SPUCDC_4035.
(10) (S)-3-Methyl-2-oxopentanoic acid <=> L-Isoleucine. L-Isoleucine + 2-Oxoglutarate <=> (S)-3-Methyl-2-oxopentanoic acid + L-Glutamate (R02199, EC 2.6.1.42). Catalysed by branched-chain amino acid aminotransferase: ilvE.

Histidine biosynthesis, PRPP => histidine (module M00026, complete in this genome):
(1) 5-Phospho-alpha-D-ribose 1-diphosphate <=> 1-(5-Phospho-D-ribosyl)-ATP. 1-(5-Phospho-D-ribosyl)-ATP + Diphosphate <=> ATP + 5-Phospho-alpha-D-ribose 1-diphosphate (R01071, EC 2.4.2.17). Catalysed by ATP phosphoribosyltransferase: hisG (SPUCDC_0827).
(2) 1-(5-Phospho-D-ribosyl)-ATP <=> Phosphoribosyl-AMP. 1-(5-Phospho-D-ribosyl)-ATP + H2O <=> Phosphoribosyl-AMP + Diphosphate (R04035, EC 3.6.1.31). Catalysed by phosphoribosyl-AMP cyclohydrolase / phosphoribosyl-ATP pyrophosphohydrolase: hisI (SPUCDC_0820).
(3) Phosphoribosyl-AMP <=> 5-(5-Phospho-D-ribosylaminoformimino)-1-(5-phosphoribosyl)-imidazole-4-carboxamide. Phosphoribosyl-AMP + H2O <=> 5-(5-Phospho-D-ribosylaminoformimino)-1-(5-phosphoribosyl)-imidazole-4-carboxamide (R04037, EC 3.5.4.19). Catalysed by phosphoribosyl-AMP cyclohydrolase / phosphoribosyl-ATP pyrophosphohydrolase: hisI.
(4) 5-(5-Phospho-D-ribosylaminoformimino)-1-(5-phosphoribosyl)-imidazole-4-carboxamide <=> N-(5'-Phospho-D-1'-ribulosylformimino)-5-amino-1-(5''-phospho-D-ribosyl)-4-imidazolecarboxamide (R04640, EC 5.3.1.16). Catalysed by phosphoribosylformimino-5-aminoimidazole carboxamide ribotide isomerase: hisA (SPUCDC_0822).
(5) N-(5'-Phospho-D-1'-ribulosylformimino)-5-amino-1-(5''-phospho-D-ribosyl)-4-imidazolecarboxamide <=> D-erythro-1-(Imidazol-4-yl)glycerol 3-phosphate. N-(5'-Phospho-D-1'-ribulosylformimino)-5-amino-1-(5''-phospho-D-ribosyl)-4-imidazolecarboxamide + L-Glutamine <=> D-erythro-1-(Imidazol-4-yl)glycerol 3-phosphate + 1-(5'-Phosphoribosyl)-5-amino-4-imidazolecarboxamide + L-Glutamate (R04558, EC 4.3.2.10). Catalysed by imidazole glycerol-phosphate synthase subunit HisF: hisF (SPUCDC_0821); imidazole glycerol-phosphate synthase subunit HisH: hisH (SPUCDC_0823).
(6) D-erythro-1-(Imidazol-4-yl)glycerol 3-phosphate <=> 3-(Imidazol-4-yl)-2-oxopropyl phosphate. D-erythro-1-(Imidazol-4-yl)glycerol 3-phosphate <=> 3-(Imidazol-4-yl)-2-oxopropyl phosphate + H2O (R03457, EC 4.2.1.19). Catalysed by imidazoleglycerol-phosphate dehydratase / histidinol-phosphatase: hisB (SPUCDC_0824).
(7) 3-(Imidazol-4-yl)-2-oxopropyl phosphate <=> L-Histidinol phosphate. L-Histidinol phosphate + 2-Oxoglutarate <=> 3-(Imidazol-4-yl)-2-oxopropyl phosphate + L-Glutamate (R03243, EC 2.6.1.9). Catalysed by histidinol-phosphate aminotransferase: hisC (SPUCDC_0825).
(8) L-Histidinol phosphate <=> L-Histidinol. L-Histidinol phosphate + H2O <=> L-Histidinol + Orthophosphate (R03013, EC 3.1.3.15). Catalysed by imidazoleglycerol-phosphate dehydratase / histidinol-phosphatase: hisB.
(9) L-Histidinol <=> L-Histidinal. L-Histidinol + NAD+ <=> L-Histidinal + NADH + H+ (R03012, EC 1.1.1.23). Catalysed by histidinol dehydrogenase: hisD (SPUCDC_0826).
(10) L-Histidinal <=> L-Histidine. L-Histidinal + H2O + NAD+ <=> L-Histidine + NADH + H+ (R01163, EC 1.1.1.23). Catalysed by histidinol dehydrogenase: hisD.

KDO2-lipid A biosynthesis, Raetz pathway, LpxL-LpxM type (module M00060, complete in this genome):
(1) UDP-N-acetyl-alpha-D-glucosamine <=> UDP-3-O-(3-hydroxytetradecanoyl)-N-acetylglucosamine. (3R)-3-Hydroxytetradecanoyl-[acyl-carrier protein] + UDP-N-acetyl-alpha-D-glucosamine <=> Acyl-carrier protein + UDP-3-O-(3-hydroxytetradecanoyl)-N-acetylglucosamine (R04567, EC 2.3.1.129). Catalysed by UDP-N-acetylglucosamine acyltransferase: lpxA (SPUCDC_0248).
(2) UDP-3-O-(3-hydroxytetradecanoyl)-N-acetylglucosamine <=> UDP-3-O-(3-hydroxytetradecanoyl)-D-glucosamine. UDP-3-O-(3-hydroxytetradecanoyl)-N-acetylglucosamine + H2O <=> UDP-3-O-(3-hydroxytetradecanoyl)-D-glucosamine + Acetate (R04587, EC 3.5.1.108). Catalysed by UDP-3-O-[3-hydroxymyristoyl] N-acetylglucosamine deacetylase: lpxC (SPUCDC_0142).
(3) UDP-3-O-(3-hydroxytetradecanoyl)-D-glucosamine <=> UDP-2,3-bis(3-hydroxytetradecanoyl)glucosamine. UDP-3-O-(3-hydroxytetradecanoyl)-D-glucosamine + (3R)-3-Hydroxytetradecanoyl-[acyl-carrier protein] <=> UDP-2,3-bis(3-hydroxytetradecanoyl)glucosamine + Acyl-carrier protein (R04550, EC 2.3.1.191). Catalysed by UDP-3-O-[3-hydroxymyristoyl] glucosamine N-acyltransferase: lpxD (SPUCDC_0246).
(4) UDP-2,3-bis(3-hydroxytetradecanoyl)glucosamine <=> Lipid X. UDP-2,3-bis(3-hydroxytetradecanoyl)glucosamine + H2O <=> UMP + Lipid X (R04549, EC 3.6.1.54). Catalysed by UDP-2,3-diacylglucosamine hydrolase: SPUCDC_2410.
(5) UDP-2,3-bis(3-hydroxytetradecanoyl)glucosamine + Lipid X <=> Lipid A disaccharide. UDP-2,3-bis(3-hydroxytetradecanoyl)glucosamine + Lipid X <=> UDP + Lipid A disaccharide (R04606, EC 2.4.1.182). Catalysed by lipid-A-disaccharide synthase: lpxB (SPUCDC_0249).
(6) Lipid A disaccharide <=> 2,3,2'3'-Tetrakis(3-hydroxytetradecanoyl)-D-glucosaminyl-1,6-beta-D-glucosamine 1,4'-bisphosphate. ATP + Lipid A disaccharide <=> ADP + 2,3,2'3'-Tetrakis(3-hydroxytetradecanoyl)-D-glucosaminyl-1,6-beta-D-glucosamine 1,4'-bisphosphate (R04657, EC 2.7.1.130). Catalysed by tetraacyldisaccharide 4'-kinase: lpxK (SPUCDC_2008).
(7) 2,3,2'3'-Tetrakis(3-hydroxytetradecanoyl)-D-glucosaminyl-1,6-beta-D-glucosamine 1,4'-bisphosphate <=> 3-Deoxy-D-manno-octulosonyl-lipid IV(A). 2,3,2'3'-Tetrakis(3-hydroxytetradecanoyl)-D-glucosaminyl-1,6-beta-D-glucosamine 1,4'-bisphosphate + CMP-3-deoxy-D-manno-octulosonate <=> 3-Deoxy-D-manno-octulosonyl-lipid IV(A) + CMP (R04658, EC 2.4.99.12). Catalysed by 3-deoxy-D-manno-octulosonic-acid transferase: kdtA (SPUCDC_3826).
(8) 3-Deoxy-D-manno-octulosonyl-lipid IV(A) <=> KDO2-lipid IVA. 3-Deoxy-D-manno-octulosonyl-lipid IV(A) + CMP-3-deoxy-D-manno-octulosonate <=> KDO2-lipid IVA + CMP (R05074, EC 2.4.99.13). Catalysed by 3-deoxy-D-manno-octulosonic-acid transferase: kdtA.
(9) KDO2-lipid IVA <=> Lauroyl-KDO2-lipid IV(A). Dodecanoyl-[acyl-carrier protein] + KDO2-lipid IVA <=> Lauroyl-KDO2-lipid IV(A) + Acyl-carrier protein (R05146, EC 2.3.1.241). Catalysed by Kdo2-lipid IVA lauroyltransferase/acyltransferase: htrB (SPUCDC_0954).
(10) Lauroyl-KDO2-lipid IV(A) <=> KDO2-lipid A. Tetradecanoyl-[acp] + Lauroyl-KDO2-lipid IV(A) <=> KDO2-lipid A + Acyl-carrier protein (R05075, EC 2.3.1.243). Catalysed by lauroyl-Kdo2-lipid IVA myristoyltransferase: msbB (SPUCDC_1759).

Glycolysis (Embden-Meyerhof pathway), glucose => pyruvate (module M00001, complete in this genome):
(1) alpha-D-Glucose <=> alpha-D-Glucose 6-phosphate. ATP + alpha-D-Glucose <=> ADP + alpha-D-Glucose 6-phosphate (R01786, EC 2.7.1.2). Catalysed by glucokinase: glk (SPUCDC_0475).
(2) alpha-D-Glucose 6-phosphate <=> D-Fructose 6-phosphate. Reaction R13199 (pgi), as in step 9 of module M00004.
(3) D-Fructose 6-phosphate <=> D-Fructose 1,6-bisphosphate. ATP + D-Fructose 6-phosphate <=> ADP + D-Fructose 1,6-bisphosphate (R00756, EC 2.7.1.11). Catalysed by 6-phosphofructokinase 1: pfkA (SPUCDC_3588); 6-phosphofructokinase 2: pfkB (SPUCDC_1143).
(4) D-Fructose 1,6-bisphosphate <=> Glycerone phosphate + D-Glyceraldehyde 3-phosphate (R01068, EC 4.1.2.13). Catalysed by fructose-bisphosphate aldolase, class II: fba (SPUCDC_3056); fructose-bisphosphate aldolase, class I: fbaB (SPUCDC_0751).
(5) Glycerone phosphate <=> D-Glyceraldehyde 3-phosphate. D-Glyceraldehyde 3-phosphate <=> Glycerone phosphate (R01015, EC 5.3.1.1). Catalysed by triosephosphate isomerase (TIM): tpiA (SPUCDC_3568).
(6) D-Glyceraldehyde 3-phosphate <=> 3-Phospho-D-glyceroyl phosphate. D-Glyceraldehyde 3-phosphate + Orthophosphate + NAD+ <=> 3-Phospho-D-glyceroyl phosphate + NADH + H+ (R01061, EC 1.2.1.12). Catalysed by glyceraldehyde 3-phosphate dehydrogenase (phosphorylating): gapA (SPUCDC_1094).
(7) 3-Phospho-D-glyceroyl phosphate <=> 3-Phospho-D-glycerate. ATP + 3-Phospho-D-glycerate <=> ADP + 3-Phospho-D-glyceroyl phosphate (R01512, EC 2.7.2.3). Catalysed by phosphoglycerate kinase: pgk (SPUCDC_3057).
(8) 3-Phospho-D-glycerate <=> 2-Phospho-D-glycerate. 2-Phospho-D-glycerate <=> 3-Phospho-D-glycerate (R01518, EC 5.4.2.11, 5.4.2.12). Catalysed by 2,3-bisphosphoglycerate-dependent phosphoglycerate mutase: gpmA (SPUCDC_2190); 2,3-bisphosphoglycerate-independent phosphoglycerate mutase: pmgI (SPUCDC_3846); 2,3-bisphosphoglycerate-dependent phosphoglycerate mutase: gpmB (SPUCDC_4559).
(9) 2-Phospho-D-glycerate <=> Phosphoenolpyruvate. 2-Phospho-D-glycerate <=> Phosphoenolpyruvate + H2O (R00658, EC 4.2.1.11). Catalysed by enolase 1/2/3: eno (SPUCDC_2940).
(10) Phosphoenolpyruvate <=> Pyruvate. ATP + Pyruvate <=> ADP + Phosphoenolpyruvate (R00200, EC 2.7.1.40). Catalysed by pyruvate kinase: pykF (SPUCDC_1195), pykA (SPUCDC_1758).

Lysine biosynthesis, succinyl-DAP pathway, aspartate => lysine (module M00016, complete in this genome):
(1) L-Aspartate <=> 4-Phospho-L-aspartate. ATP + L-Aspartate <=> ADP + 4-Phospho-L-aspartate (R00480, EC 2.7.2.4). Catalysed by aspartate kinase: lysC (SPUCDC_4195); bifunctional aspartokinase / homoserine dehydrogenase 1: thrA (SPUCDC_0002); bifunctional aspartokinase / homoserine dehydrogenase 2: metL (SPUCDC_3546).
(2) 4-Phospho-L-aspartate <=> L-Aspartate 4-semialdehyde. L-Aspartate 4-semialdehyde + Orthophosphate + NADP+ <=> 4-Phospho-L-aspartate + NADPH + H+ (R02291, EC 1.2.1.11). Catalysed by aspartate-semialdehyde dehydrogenase: asd (SPUCDC_4026).
(3) L-Aspartate 4-semialdehyde <=> (2S,4S)-4-Hydroxy-2,3,4,5-tetrahydrodipicolinate. L-Aspartate 4-semialdehyde + Pyruvate <=> (2S,4S)-4-Hydroxy-2,3,4,5-tetrahydrodipicolinate + H2O (R10147, EC 4.3.3.7). Catalysed by 4-hydroxy-tetrahydrodipicolinate synthase: dapA (SPUCDC_0391).
(4) (2S,4S)-4-Hydroxy-2,3,4,5-tetrahydrodipicolinate <=> 2,3,4,5-Tetrahydrodipicolinate. 2,3,4,5-Tetrahydrodipicolinate + NAD+ + H2O <=> (2S,4S)-4-Hydroxy-2,3,4,5-tetrahydrodipicolinate + NADH + H+ (R04198, EC 1.17.1.8). Catalysed by 4-hydroxy-tetrahydrodipicolinate reductase: dapB (SPUCDC_0068). Alternatively: 2,3,4,5-Tetrahydrodipicolinate + NADP+ + H2O <=> (2S,4S)-4-Hydroxy-2,3,4,5-tetrahydrodipicolinate + NADPH + H+ (R04199, EC 1.17.1.8). Catalysed by 4-hydroxy-tetrahydrodipicolinate reductase: dapB.
(5) 2,3,4,5-Tetrahydrodipicolinate <=> N-Succinyl-2-L-amino-6-oxoheptanedioate. Succinyl-CoA + 2,3,4,5-Tetrahydrodipicolinate + H2O <=> CoA + N-Succinyl-2-L-amino-6-oxoheptanedioate (R04365, EC 2.3.1.117). Catalysed by 2,3,4,5-tetrahydropyridine-2,6-dicarboxylate N-succinyltransferase: dapD (SPUCDC_0232).
(6) N-Succinyl-2-L-amino-6-oxoheptanedioate <=> N-Succinyl-LL-2,6-diaminoheptanedioate. N-Succinyl-LL-2,6-diaminoheptanedioate + 2-Oxoglutarate <=> N-Succinyl-2-L-amino-6-oxoheptanedioate + L-Glutamate (R04475, EC 2.6.1.17). Catalysed by acetylornithine/N-succinyldiaminopimelate aminotransferase: argD (SPUCDC_4099).
(7) N-Succinyl-LL-2,6-diaminoheptanedioate <=> LL-2,6-Diaminoheptanedioate. N-Succinyl-LL-2,6-diaminoheptanedioate + H2O <=> Succinate + LL-2,6-Diaminoheptanedioate (R02734, EC 3.5.1.18). Catalysed by succinyl-diaminopimelate desuccinylase: dapE (SPUCDC_0397).
(8) LL-2,6-Diaminoheptanedioate <=> meso-2,6-Diaminoheptanedioate (R02735, EC 5.1.1.7). Catalysed by diaminopimelate epimerase: dapF (SPUCDC_3471).
(9) meso-2,6-Diaminoheptanedioate <=> L-Lysine. meso-2,6-Diaminoheptanedioate <=> L-Lysine + CO2 (R00451, EC 4.1.1.20). Catalysed by diaminopimelate decarboxylase: lysA (SPUCDC_3011).

Methionine biosynthesis, aspartate => homoserine => methionine (module M00017, complete in this genome):
(1) L-Aspartate <=> 4-Phospho-L-aspartate. Reaction R00480 (lysC, thrA, metL), as in step 1 of module M00016.
(2) 4-Phospho-L-aspartate <=> L-Aspartate 4-semialdehyde. Reaction R02291 (asd), as in step 2 of module M00016.
(3) L-Aspartate 4-semialdehyde <=> L-Homoserine. L-Homoserine + NAD+ <=> L-Aspartate 4-semialdehyde + NADH + H+ (R01773, EC 1.1.1.3). Catalysed by bifunctional aspartokinase / homoserine dehydrogenase 1: thrA; bifunctional aspartokinase / homoserine dehydrogenase 2: metL. Alternatively: L-Homoserine + NADP+ <=> L-Aspartate 4-semialdehyde + NADPH + H+ (R01775, EC 1.1.1.3). Catalysed by bifunctional aspartokinase / homoserine dehydrogenase 1: thrA; bifunctional aspartokinase / homoserine dehydrogenase 2: metL.
(4) L-Homoserine <=> O-Succinyl-L-homoserine. Succinyl-CoA + L-Homoserine <=> CoA + O-Succinyl-L-homoserine (R01777, EC 2.3.1.46). Catalysed by homoserine O-succinyltransferase/O-acetyltransferase: metA (SPUCDC_4173).
(5) O-Succinyl-L-homoserine <=> L-Cystathionine. O-Succinyl-L-homoserine + L-Cysteine <=> L-Cystathionine + Succinate (R03260, EC 2.5.1.48). Catalysed by cystathionine gamma-synthase: metB (SPUCDC_3547).
(6) From the product of step 3: L-Homoserine <=> O-Phospho-L-homoserine. ATP + L-Homoserine <=> ADP + O-Phospho-L-homoserine (R01771, EC 2.7.1.39). Catalysed by homoserine kinase: thrB (SPUCDC_0003).
(7) O-Phospho-L-homoserine <=> L-Cystathionine. Reaction R13363. No gene is listed for this step.
(8) L-Cystathionine <=> L-Homocysteine. L-Cystathionine + H2O <=> L-Homocysteine + Ammonia + Pyruvate (R01286, EC 4.4.1.13). Catalysed by cysteine-S-conjugate beta-lyase: metC (SPUCDC_3154); cysteine-S-conjugate beta-lyase: SPUCDC_1365.
(9) L-Homocysteine <=> L-Methionine. 5-Methyltetrahydrofolate + L-Homocysteine <=> Tetrahydrofolate + L-Methionine (R00946, EC 2.1.1.13). Catalysed by 5-methyltetrahydrofolate--homocysteine methyltransferase: metH (SPUCDC_4181). Alternatively: 5-Methyltetrahydropteroyltri-L-glutamate + L-Homocysteine <=> Tetrahydropteroyltri-L-glutamate + L-Methionine (R04405, EC 2.1.1.14). Catalysed by 5-methyltetrahydropteroyltriglutamate--homocysteine methyltransferase: metE (SPUCDC_3454).

Cobalamin biosynthesis, cobyrinate a,c-diamide => cobalamin (module M00122, complete in this genome):
(1) Cob(II)yrinate a,c diamide <=> Adenosyl cobyrinate a,c diamide. 2 ATP + 2 Cob(II)yrinate a,c diamide + [Reduced NADPH---hemoprotein reductase] <=> 2 Triphosphate + 2 Adenosyl cobyrinate a,c diamide + [Oxidized NADPH---hemoprotein reductase] (R12184, EC 2.5.1.17). Catalysed by cob(I)alamin adenosyltransferase: btuR (SPUCDC_1532).
(2) Adenosyl cobyrinate a,c diamide <=> Adenosyl cobyrinate hexaamide. Adenosyl cobyrinate a,c diamide + 4 L-Glutamine + 4 ATP + 4 H2O <=> Adenosyl cobyrinate hexaamide + 4 L-Glutamate + 4 Orthophosphate + 4 ADP (R05225, EC 6.3.5.10). Catalysed by adenosylcobyric acid synthase: cbiP (SPUCDC_0881).
(3) Adenosyl cobyrinate hexaamide <=> Adenosyl cobinamide. ATP + Adenosyl cobyrinate hexaamide + (R)-1-Aminopropan-2-ol <=> ADP + Orthophosphate + Adenosyl cobinamide (R07302, EC 6.3.1.10). Catalysed by adenosylcobinamide-phosphate synthase: cibB (SPUCDC_0866).
(4) Adenosyl cobinamide <=> Adenosyl cobinamide phosphate. Adenosyl cobinamide + ATP <=> Adenosyl cobinamide phosphate + ADP (R05221, EC 2.7.1.156). Catalysed by adenosylcobinamide kinase / adenosylcobinamide-phosphate guanylyltransferase: cobU (SPUCDC_0882). Alternatively: Adenosyl cobinamide + GTP <=> Adenosyl cobinamide phosphate + GDP (R06558, EC 2.7.1.156). Catalysed by adenosylcobinamide kinase / adenosylcobinamide-phosphate guanylyltransferase: cobU.
Alternative to steps 3-4: Adenosyl cobyrinate hexaamide <=> Adenosyl cobinamide phosphate. Adenosyl cobyrinate hexaamide + D-1-Aminopropan-2-ol O-phosphate + ATP <=> Adenosyl cobinamide phosphate + ADP + Orthophosphate (R06529, EC 6.3.1.10). Catalysed by adenosylcobinamide-phosphate synthase: cibB.
(5) Adenosyl cobinamide phosphate <=> Adenosine-GDP-cobinamide. Adenosyl cobinamide phosphate + GTP <=> Adenosine-GDP-cobinamide + Diphosphate (R05222, EC 2.7.7.62). Catalysed by adenosylcobinamide kinase / adenosylcobinamide-phosphate guanylyltransferase: cobU.
(6) New starting compound: Dimethylbenzimidazole <=> N1-(5-Phospho-alpha-D-ribosyl)-5,6-dimethylbenzimidazole. Nicotinate D-ribonucleotide + Dimethylbenzimidazole <=> Nicotinate + N1-(5-Phospho-alpha-D-ribosyl)-5,6-dimethylbenzimidazole + H+ (R04148, EC 2.4.2.21). Catalysed by nicotinate-nucleotide--dimethylbenzimidazole phosphoribosyltransferase: cobT (SPUCDC_0884).
(7) N1-(5-Phospho-alpha-D-ribosyl)-5,6-dimethylbenzimidazole <=> alpha-Ribazole. N1-(5-Phospho-alpha-D-ribosyl)-5,6-dimethylbenzimidazole + H2O <=> alpha-Ribazole + Orthophosphate (R04594, EC 3.1.3.73). Catalysed by alpha-ribazole phosphatase: cobC (SPUCDC_2303).
(8) Adenosine-GDP-cobinamide + alpha-Ribazole <=> Cobamide coenzyme. Cobamide coenzyme + GMP <=> Adenosine-GDP-cobinamide + alpha-Ribazole (R05223, EC 2.7.8.26). Catalysed by adenosylcobinamide-GDP ribazoletransferase: cobS (SPUCDC_0883).

Pimeloyl-ACP biosynthesis, BioC-BioH pathway, malonyl-ACP => pimeloyl-ACP (module M00572, complete in this genome):
(1) Malonyl-[acyl-carrier protein] <=> Malonyl-[acp] methyl ester. S-Adenosyl-L-methionine + Malonyl-[acyl-carrier protein] <=> S-Adenosyl-L-homocysteine + Malonyl-[acp] methyl ester (R09543, EC 2.1.1.197). Catalysed by malonyl-CoA O-methyltransferase: bioC (SPUCDC_2166).
(2) Malonyl-[acp] methyl ester <=> 3-Ketoglutaryl-[acp] methyl ester. Malonyl-[acp] methyl ester + Malonyl-[acyl-carrier protein] <=> 3-Ketoglutaryl-[acp] methyl ester + CO2 + Acyl-carrier protein (R10115, EC 2.3.1.179, 2.3.1.41). Catalysed by 3-oxoacyl-[acyl-carrier-protein] synthase I: fabB; 3-oxoacyl-[acyl-carrier-protein] synthase II: fabF.
(3) 3-Ketoglutaryl-[acp] methyl ester <=> 3-Hydroxyglutaryl-[acp] methyl ester. 3-Ketoglutaryl-[acp] methyl ester + NADPH + H+ <=> 3-Hydroxyglutaryl-[acp] methyl ester + NADP+ (R10116, EC 1.1.1.100). Catalysed by 3-oxoacyl-[acyl-carrier protein] reductase: fabG.
(4) 3-Hydroxyglutaryl-[acp] methyl ester <=> Enoylglutaryl-[acp] methyl ester. 3-Hydroxyglutaryl-[acp] methyl ester <=> Enoylglutaryl-[acp] methyl ester + H2O (R10117, EC 4.2.1.59). Catalysed by 3-hydroxyacyl-[acyl-carrier-protein] dehydratase: fabZ.
(5) Enoylglutaryl-[acp] methyl ester <=> Glutaryl-[acp] methyl ester. Enoylglutaryl-[acp] methyl ester + NADPH + H+ <=> Glutaryl-[acp] methyl ester + NADP+ (R10118, EC 1.3.1.10). Catalysed by enoyl-[acyl-carrier protein] reductase I: fabI.
(6) Glutaryl-[acp] methyl ester <=> 3-Ketopimeloyl-[acp] methyl ester. Glutaryl-[acp] methyl ester + Malonyl-[acyl-carrier protein] <=> 3-Ketopimeloyl-[acp] methyl ester + CO2 + Acyl-carrier protein (R10119, EC 2.3.1.179, 2.3.1.41). Catalysed by 3-oxoacyl-[acyl-carrier-protein] synthase I: fabB; 3-oxoacyl-[acyl-carrier-protein] synthase II: fabF.
(7) 3-Ketopimeloyl-[acp] methyl ester <=> 3-Hydroxypimeloyl-[acp] methyl ester. 3-Ketopimeloyl-[acp] methyl ester + NADPH + H+ <=> 3-Hydroxypimeloyl-[acp] methyl ester + NADP+ (R10120, EC 1.1.1.100). Catalysed by 3-oxoacyl-[acyl-carrier protein] reductase: fabG.
(8) 3-Hydroxypimeloyl-[acp] methyl ester <=> Enoylpimeloyl-[acp] methyl ester. 3-Hydroxypimeloyl-[acp] methyl ester <=> Enoylpimeloyl-[acp] methyl ester + H2O (R10121, EC 4.2.1.59). Catalysed by 3-hydroxyacyl-[acyl-carrier-protein] dehydratase: fabZ.
(9) Enoylpimeloyl-[acp] methyl ester <=> Pimeloyl-[acyl-carrier protein] methyl ester. Enoylpimeloyl-[acp] methyl ester + NADPH + H+ <=> Pimeloyl-[acyl-carrier protein] methyl ester + NADP+ (R10122, EC 1.3.1.10). Catalysed by enoyl-[acyl-carrier protein] reductase I: fabI.
(10) Pimeloyl-[acyl-carrier protein] methyl ester <=> Pimeloyl-[acyl-carrier protein]. Pimeloyl-[acyl-carrier protein] methyl ester + H2O <=> Pimeloyl-[acyl-carrier protein] + Methanol (R09725, EC 3.1.1.85). Catalysed by pimeloyl-[acyl-carrier protein] methyl ester esterase: bioH (SPUCDC_4056).

Riboflavin biosynthesis, plants and bacteria, GTP => riboflavin/FMN/FAD (module M00125, complete in this genome):
(1) GTP <=> 2,5-Diamino-6-(5-phospho-D-ribosylamino)pyrimidin-4(3H)-one. GTP + 4 H2O <=> Formate + 2,5-Diamino-6-(5-phospho-D-ribosylamino)pyrimidin-4(3H)-one + 2 Orthophosphate (R00425, EC 3.5.4.25). Catalysed by GTP cyclohydrolase II: ribA (SPUCDC_1522).
(2) 2,5-Diamino-6-(5-phospho-D-ribosylamino)pyrimidin-4(3H)-one <=> 5-Amino-6-(5'-phosphoribosylamino)uracil. 2,5-Diamino-6-(5-phospho-D-ribosylamino)pyrimidin-4(3H)-one + H2O <=> 5-Amino-6-(5'-phosphoribosylamino)uracil + Ammonia (R03459, EC 3.5.4.26). Catalysed by diaminohydroxyphosphoribosylaminopyrimidine deaminase / 5-amino-6-(5-phosphoribosylamino)uracil reductase: ribD (SPUCDC_2537).
(3) 5-Amino-6-(5'-phosphoribosylamino)uracil <=> 5-Amino-6-(5'-phospho-D-ribitylamino)uracil. 5-Amino-6-(5'-phospho-D-ribitylamino)uracil + NADP+ <=> 5-Amino-6-(5'-phosphoribosylamino)uracil + NADPH + H+ (R03458, EC 1.1.1.193). Catalysed by diaminohydroxyphosphoribosylaminopyrimidine deaminase / 5-amino-6-(5-phosphoribosylamino)uracil reductase: ribD.
